A KEGG organism pathway
Organism: Agrobacterium pusense IRBG74 (Prokaryotes > Bacteria > Alphaproteobacteria > Agrobacterium)
Projected from a reference pathway through KEGG orthologs, so not all of it need apply to this organism.
Only part of this genome's gene assignments is listed here.

Reactions:
* 2-Oxo-2,3-dihydrofuran-5-acetate => 3-Oxoadipate. 2-Oxo-2,3-dihydrofuran-5-acetate + H2O <=> 3-Oxoadipate (R02991, EC 3.1.1.24). Catalysed by 3-oxoadipate enol-lactonase: BN877_II0210.
* Cyclohexane-1-carboxylate => trans-4-Hydroxycyclohexanecarboxylate. Cyclohexane-1-carboxylate + 2 Reduced ferredoxin + Oxygen + 2 H+ <=> trans-4-Hydroxycyclohexanecarboxylate + 2 Oxidized ferredoxin + H2O (R13327, EC 1.14.15.40). Catalysed by 3-phenylpropionate/trans-cinnamate dioxygenase ferredoxin reductase component: thcD (BN877_I1000); ferredoxin, 2Fe-2S: fdxB (BN877_I1333).
* Catechol => 2-Hydroxymuconate semialdehyde. Catechol + Oxygen <=> 2-Hydroxymuconate semialdehyde (R00816, EC 1.13.11.2). Catalysed by catechol 2,3-dioxygenase: conserved (BN877_I0780), BN877_I0889.
* 2-Hydroxymuconate <=> gamma-Oxalocrotonate (R03966, EC 5.3.2.6). Catalysed by 4-oxalocrotonate tautomerase: BN877_II1132.
* Benzene-1,2,4-triol => 3-Hydroxy-cis,cis-muconate. Benzene-1,2,4-triol + Oxygen <=> 3-Hydroxy-cis,cis-muconate (R04061, EC 1.13.11.37). Catalysed by hydroxyquinol 1,2-dioxygenase: BN877_p0369.
* 2-Maleylacetate => 3-Oxoadipate. 3-Oxoadipate + NAD+ <=> 2-Maleylacetate + NADH + H+ (R02988, EC 1.3.1.32). Catalysed by maleylacetate reductase: BN877_p0370.
* 3-Oxoadipate => 3-Oxoadipyl-CoA. Succinyl-CoA + 3-Oxoadipate <=> Succinate + 3-Oxoadipyl-CoA (R02990, EC 2.8.3.6). Catalysed by 3-oxoadipate CoA-transferase, alpha subunit: scoA (BN877_II0204); 3-oxoadipate CoA-transferase, beta subunit: scoB (BN877_II0203).
* 3-Oxoadipyl-CoA => Succinyl-CoA + Acetyl-CoA. Succinyl-CoA + Acetyl-CoA <=> CoA + 3-Oxoadipyl-CoA (R00829, EC 2.3.1.174). Catalysed by 3-oxoadipyl-CoA thiolase: BN877_II0202.
* 2-Maleylacetate => 3-Oxoadipate. 3-Oxoadipate + NADP+ <=> 2-Maleylacetate + NADPH + H+ (R02989, EC 1.3.1.32). Catalysed by maleylacetate reductase: BN877_p0370.
* 3,4-Dihydroxybenzoate => 3-Carboxy-cis,cis-muconate. 3,4-Dihydroxybenzoate + Oxygen <=> 3-Carboxy-cis,cis-muconate (R01631, EC 1.13.11.3). Catalysed by protocatechuate 3,4-dioxygenase, alpha subunit: pcaG (BN877_II0213); protocatechuate 3,4-dioxygenase, beta subunit: pcaH (BN877_II0212).
* 3-Carboxy-cis,cis-muconate => 2-Carboxy-2,5-dihydro-5-oxofuran-2-acetate. 2-Carboxy-2,5-dihydro-5-oxofuran-2-acetate <=> 3-Carboxy-cis,cis-muconate (R03307, EC 5.5.1.2). Catalysed by 3-carboxy-cis,cis-muconate cycloisomerase: BN877_II0214.
* 2-Carboxy-2,5-dihydro-5-oxofuran-2-acetate <=> 2-Oxo-2,3-dihydrofuran-5-acetate. 2-Carboxy-2,5-dihydro-5-oxofuran-2-acetate <=> 2-Oxo-2,3-dihydrofuran-5-acetate + CO2 (R03470, EC 4.1.1.44). Catalysed by 4-carboxymuconolactone decarboxylase: BN877_I0842, pcaC (BN877_II0211).
* Parapyruvate => Pyruvate. Parapyruvate <=> 2 Pyruvate (R00008, EC 4.1.3.17). Catalysed by 4-hydroxy-4-methyl-2-oxoglutarate aldolase: BN877_II0411, BN877_II1325.
* 4-Hydroxybenzoate <=> 3,4-Dihydroxybenzoate. 4-Hydroxybenzoate + Oxygen + NADPH + H+ <=> 3,4-Dihydroxybenzoate + NADP+ + H2O (R01298, EC 1.14.13.2). Catalysed by p-hydroxybenzoate 3-monooxygenase: phbH (BN877_II0207).
* 3-Hydroxypimeloyl-CoA => 3-Oxopimeloyl-CoA. 3-Hydroxypimeloyl-CoA + NAD+ <=> 3-Oxopimeloyl-CoA + NADH + H+ (R05305, EC 1.1.1.35). Catalysed by 3-hydroxyacyl-CoA dehydrogenase / enoyl-CoA hydratase / 3-hydroxybutyryl-CoA epimerase: fadB (BN877_I0480).
* Glutaryl-CoA => Crotonoyl-CoA. Glutaryl-CoA + Electron-transferring flavoprotein <=> Crotonoyl-CoA + Reduced electron-transferring flavoprotein + CO2 (R02488, EC 1.3.8.6). Catalysed by glutaryl-CoA dehydrogenase: gcdH (BN877_II0333).
* Crotonoyl-CoA => (S)-3-Hydroxybutanoyl-CoA. (S)-3-Hydroxybutanoyl-CoA <=> Crotonoyl-CoA + H2O (R03026, EC 4.2.1.17). Catalysed by enoyl-CoA hydratase: BN877_I0322; 3-hydroxyacyl-CoA dehydrogenase / enoyl-CoA hydratase / 3-hydroxybutyryl-CoA epimerase: fadB.
* (S)-3-Hydroxybutanoyl-CoA => Acetoacetyl-CoA. (S)-3-Hydroxybutanoyl-CoA + NADP+ <=> Acetoacetyl-CoA + NADPH + H+ (R01976, EC 1.1.1.157). Catalysed by 3-hydroxybutyryl-CoA dehydrogenase: hbdA (BN877_II0600).
* Acetoacetyl-CoA => Acetyl-CoA. 2 Acetyl-CoA <=> CoA + Acetoacetyl-CoA (R00238, EC 2.3.1.9). Catalysed by acetyl-CoA C-acetyltransferase: BN877_I0479, BN877_I2618, phbA (BN877_I2854).
* 4-Carboxy-4-hydroxy-2-oxoadipate <=> Oxaloacetate + Pyruvate (R00350, EC 4.1.3.17). Catalysed by 4-hydroxy-4-methyl-2-oxoglutarate aldolase: BN877_II0411, BN877_II1325.
* 3-Sulfocatechol => 2-Hydroxymuconate. 3-Sulfocatechol + Oxygen + H2O <=> 2-Hydroxymuconate + Sulfite (R07795, EC 1.13.11.2). Catalysed by catechol 2,3-dioxygenase: conserved, BN877_I0889.

The pathway described above: Benzoate degradation - Agrobacterium pusense IRBG74
KEGG pathway rir00362
Class: Metabolism > Xenobiotics biodegradation and metabolism
